GCA_900447045.1 (dienerlab/2026_strain_course): isoprene biosynthesis II (engineered)
Organism: an organism or community that the file does not name
23 reactions and 2 genes.

1. Succinyl-CoA:acetyl-CoA C-acyltransferase (rxn00598_c0), EC 2.3.1.16, 2.3.1.9
   CoA + 3-Oxoadipyl-CoA -> Acetyl-CoA + Succinyl-CoA  (cytosol)
   Genes: UAWH01000005_1_239
   KEGG R00829; MetaNetX MNXR94967

2. Acetyl-CoA:acetyl-CoA C-acetyltransferase (rxn00178_c0), EC 2.3.1.16, 2.3.1.9
   2 Acetyl-CoA <-> CoA + Acetoacetyl-CoA  (cytosol)
   Genes: UAWH01000005_1_239
   KEGG R00238; MetaNetX MNXR95194

3. acetyl-CoA:propanoyl-CoA 2-C-acetyltransferase (rxn00676_c0), EC 2.3.1.16, 2.3.1.9
   Acetyl-CoA + Propionyl-CoA <-> CoA + 2-Methylacetoacetyl-CoA  (cytosol)
   Genes: UAWH01000005_1_239
   KEGG R00927; MetaNetX MNXR95195

4. butanoyl-CoA:acetyl-CoA C-butanoyltransferase (rxn00874_c0), EC 2.3.1.16, 2.3.1.9
   Acetyl-CoA + Butyryl-CoA <-> CoA + 3-Oxohexanoyl-CoA  (cytosol)
   Genes: UAWH01000005_1_239
   KEGG R01177; MetaNetX MNXR95196

5. Octanoyl-CoA:acetyl-CoA C-acyltransferase (rxn02680_c0), EC 2.3.1.16, 2.3.1.9
   Acetyl-CoA + Octanoyl-CoA <-> CoA + 3-Oxodecanoyl-CoA  (cytosol)
   Genes: UAWH01000005_1_239
   KEGG R03778; MetaNetX MNXR95198

6. myristoyl-CoA:acetylCoA C-myristoyltransferase (rxn02804_c0), EC 2.3.1.16, 2.3.1.9
   Acetyl-CoA + Myristoyl-CoA <-> CoA + 3-Oxopalmitoyl-CoA  (cytosol)
   Genes: UAWH01000005_1_239
   KEGG R03991; MetaNetX MNXR95203

7. Decanoyl-CoA:acetyl-CoA C-acyltransferase (rxn03243_c0), EC 2.3.1.16, 2.3.1.9
   Acetyl-CoA + Decanoyl-CoA <-> CoA + 3-Oxododecanoyl-CoA  (cytosol)
   Genes: UAWH01000005_1_239
   KEGG R04742; MetaNetX MNXR95200

8. Hexanoyl-CoA:acetyl-CoA C-acyltransferase (rxn03248_c0), EC 2.3.1.16, 2.3.1.9
   Acetyl-CoA + Hexanoyl-CoA <-> CoA + 3-Oxooctanoyl-CoA  (cytosol)
   Genes: UAWH01000005_1_239
   KEGG R04747; MetaNetX MNXR109092

9. rxn03796 (rxn03796_c0), EC 2.3.1.16, 2.3.1.9
   CoA + Benzoyl acetyl-CoA <-> H+ + Acetyl-CoA + Benzoyl-CoA  (cytosol)
   Genes: UAWH01000005_1_239
   KEGG R05506; MetaNetX MNXR109642

10. Acyl-CoA:acetyl-CoA C-acyltransferase (rxn05831_c0), EC 2.3.1.16, 2.3.1.9
   Acetyl-CoA + Acyl-CoA <-> CoA + 3-Oxoacyl-CoA  (cytosol)
   Genes: UAWH01000005_1_239
   KEGG R00391; MetaNetX MNXR100928

11. Lauroyl-CoA:acetyl-CoA C-acyltransferase (rxn06510_c0), EC 2.3.1.16, 2.3.1.9
   Acetyl-CoA + Lauroyl-CoA <-> CoA + 3-Oxotetradecanoyl-CoA  (cytosol)
   Genes: UAWH01000005_1_239
   KEGG R03858; MetaNetX MNXR95201

12. rxn07681 (rxn07681_c0), EC 2.3.1.16, 2.3.1.9
   Acetyl-CoA + OPC6-CoA <-> CoA + 3-Oxo-OPC8-CoA  (cytosol)
   Genes: UAWH01000005_1_239
   KEGG R07891; MetaNetX MNXR111474

13. rxn07685 (rxn07685_c0), EC 2.3.1.16, 2.3.1.9
   Acetyl-CoA + OPC4-CoA <-> CoA + 3-Oxo-OPC6-CoA  (cytosol)
   Genes: UAWH01000005_1_239
   KEGG R07895; MetaNetX MNXR111478

14. rxn07689 (rxn07689_c0), EC 2.3.1.16, 2.3.1.9
   Acetyl-CoA + (+)-7-Isojasmonic acid CoA <-> CoA + 3-Oxo-OPC4-CoA  (cytosol)
   Genes: UAWH01000005_1_239
   KEGG R07899; MetaNetX MNXR111482

15. rxn07727 (rxn07727_c0), EC 2.3.1.16, 2.3.1.9
   Acetyl-CoA + (4Z,7Z,10Z,13Z,16Z,19Z)-Docosahexaenoyl-CoA <-> CoA + (6Z,9Z,12Z,15Z,18Z,21Z)-3-Oxotetracosahexa-6,9,12,15,18,21-enoyl-CoA  (cytosol)
   Genes: UAWH01000005_1_239
   KEGG R07937; MetaNetX MNXR111520

16. rxn07743 (rxn07743_c0), EC 2.3.1.16, 2.3.1.9
   Acetyl-CoA + (4Z,7Z,10Z,13Z,16Z)-Docosapentaenoyl-CoA <-> CoA + (6Z,9Z,12Z,15Z,18Z)-3-Oxotetracosapenta-6,9,12,15,18-enoyl-CoA  (cytosol)
   Genes: UAWH01000005_1_239
   KEGG R07953; MetaNetX MNXR111536

17. 7-methyl-3-oxo-6-octenoyl-CoA:acetyl-CoA C-acyltransferase (rxn07880_c0), EC 2.3.1.16, 2.3.1.9
   CoA + 7-Methyl-3-oxo-6-octenoyl-CoA <-> Acetyl-CoA + 5-Methylhex-4-enoyl-CoA  (cytosol)
   Genes: UAWH01000005_1_239
   KEGG R08091; MetaNetX MNXR111670

18. 3-methylcrotonyl-CoA:acetyl-CoA C-acyltransferase (rxn07884_c0), EC 2.3.1.16, 2.3.1.9
   CoA + 5-Methyl-3-oxo-4-hexenoyl-CoA <-> H+ + Acetyl-CoA + Dimethylacryloyl-CoA  (cytosol)
   Genes: UAWH01000005_1_239
   KEGG R08095; MetaNetX MNXR111674

19. ATP:(R)-5-diphosphomevalonate carboxy-lyase (adding ATP; isopentenyl-diphosphate-forming) (rxn00829_c0), EC 4.1.1.33
   ATP + 5-diphosphomevalonate -> Phosphate + CO2 + ADP + Isopentenyldiphosphate  (cytosol)
   Genes: UAWH01000014_1_999
   KEGG R01121; MetaNetX MNXR97776

20. Isopentenyl-diphosphate delta3-delta2-isomerase (rxn00830_c0), EC 5.3.3.2
   Isopentenyldiphosphate <-> DMAPP  (cytosol)
   KEGG R01123; MetaNetX MNXR100796

21. acetyl-CoA C-acyltransferase, putative / 3-ketoacyl-CoA thiolase, putative (rxn03288_c0), EC 2.3.1.16, 2.3.1.9
   CoA + 3alpha,7alpha-Dihydroxy-5beta-24-oxocholestanoyl-CoA -> Propionyl-CoA + Chenodeoxyglycocholoyl-CoA  (cytosol)
   Genes: UAWH01000005_1_239

22. 3-ketoacyl-CoA thiolase (rxn08767_c0), EC 2.3.1.16, 2.3.1.9
   CoA + 3-Oxostearoyl-CoA -> H+ + Acetyl-CoA + Palmitoyl-CoA  (cytosol)
   Genes: UAWH01000005_1_239

23. Isopentenyl phosphate isomerase (rxn13773_c0), EC 5.3.3.2
   Isopentenyl phosphate <-> DMAP  (cytosol)

Genes: UAWH01000005_1_239, UAWH01000014_1_999